Clostridioides_9 (cgj-tang/MAMBO_MCMC_run): Folate biosynthesis
Organism: an organism or community that the file does not name
12 reactions and 8 genes.
The model file names no subsystems; reactions are grouped by the subsystem or pathway that their identifiers have in BiGG, VMH, KEGG or MetaCyc, so a group may be only a fragment of its pathway.

1. GTP 7,8-8,9-dihydrolase, EC 3.5.4.16
   H2O + GTP => Formamidopyrimidine nucleoside triphosphate  (cytosol_0)
   Genes: kb|g.3022.peg.519

2. Formamidopyrimidine nucleoside triphosphate 7,8-8,9-dihydrolase, EC 3.5.4.16
   H2O + Formamidopyrimidine nucleoside triphosphate <=> Formate + H+ + 2,5-Diaminopyrimidine nucleoside triphosphate  (cytosol_0)
   Genes: kb|g.3022.peg.519

3. GTP 7,8-8,9-dihydrolase, EC 3.5.4.16
   2,5-Diaminopyrimidine nucleoside triphosphate <=> 2,5-Diamino-6-(5'-triphosphoryl-3',4'-trihydroxy-2'-oxopentyl)- amino-4-oxopyrimidine  (cytosol_0)
   Genes: kb|g.3022.peg.519

4. 2-Amino-4-hydroxy-6-(erythro-1,2,3-trihydroxypropyl), EC 3.5.4.16
   2,5-Diamino-6-(5'-triphosphoryl-3',4'-trihydroxy-2'-oxopentyl)- amino-4-oxopyrimidine => H2O + 7,8-Dihydroneopterin 3'-triphosphate  (cytosol_0)
   Genes: kb|g.3022.peg.519

5. 2-Amino-4-hydroxy-6-(D-erythro-1,2,3-trihydroxypropyl)-7,8-, EC 4.1.2.25
   Dihydroneopterin <=> Glycolaldehyde + 6-hydroxymethyl dihydropterin  (cytosol_0)
   Genes: kb|g.3022.peg.157

6. 2-Amino-4-hydroxy-6-hydroxymethyl-7,8-dihydropteridine:4-, EC 2.5.1.15
   ABEE + 6-hydroxymethyl dihydropterin <=> H2O + Dihydropteroate  (cytosol_0)
   Genes: kb|g.3022.peg.639

7. 7,8-dihydropteroate:L-glutamate ligase (ADP-forming), EC 6.3.2.12, 6.3.2.17
   ATP + L-Glutamate + Dihydropteroate => ADP + Phosphate + H+ + Dihydrofolate  (cytosol_0)
   Genes: (kb|g.3022.peg.2748) and (kb|g.3022.peg.2748)

8. ATP:2-amino-4-hydroxy-6-hydroxymethyl-7,8-dihydropteridine, EC 2.7.6.3
   ATP + 6-hydroxymethyl dihydropterin <=> AMP + 2-Amino-4-hydroxy-6-hydroxymethyl-7-8-dihydropteridinediphosphate  (cytosol_0)
   Genes: kb|g.3022.peg.300

9. 2-Amino-4-hydroxy-6-hydroxymethyl-7,8-dihydropteridine-, EC 2.5.1.15
   ABEE + 2-Amino-4-hydroxy-6-hydroxymethyl-7-8-dihydropteridinediphosphate => PPi + Dihydropteroate  (cytosol_0)
   Genes: kb|g.3022.peg.639

10. chorismate:L-glutamine aminotransferase, EC 2.6.1.85
   L-Glutamine + Chorismate <=> L-Glutamate + ADC  (cytosol_0)
   Genes: (kb|g.3022.peg.609) or (kb|g.3022.peg.718)

11. Tetrahydrofolate:L-glutamate gamma-ligase (ADP-forming), EC 6.3.2.17
   ATP + L-Glutamate + Tetrahydrofolate => ADP + Phosphate + H+ + THF-L-glutamate  (cytosol_0)
   Genes: (kb|g.3022.peg.2748) and (kb|g.3022.peg.2748)

12. 4-amino-4-deoxychorismate pyruvate-lyase, EC 4.1.3.38
   ADC => Pyruvate + H+ + ABEE  (cytosol_0)
   Genes: kb|g.3022.peg.302

Genes: kb|g.3022.peg.519, kb|g.3022.peg.302, kb|g.3022.peg.2748, kb|g.3022.peg.639, kb|g.3022.peg.157, kb|g.3022.peg.300, kb|g.3022.peg.609, kb|g.3022.peg.718